One subsystem of AGORA2 Escherichia coli P0302293 3, a genome-scale metabolic model of Escherichia coli P0302293 3, version 2.01: 11 reactions and 13 genes.

1. Acetoacetyl Coenzyme A:Acetate Coa-Transferase, EC 6.2.1.16
   Acetoacetate + ATP + CoA => Acetoacetyl-CoA + AMP + Diphosphate  (cytosol)
   Genes: unknown gene and ECP03022933_RS09490

2. Methylmalonyl-CoA mutase, EC 5.4.99.2
   Succinyl-CoA <=> (R)-methylmalonyl-CoA(5-)  (cytosol)
   Genes: ECP03022933_RS16045

3. 2-Oxobutanoate formate lyase, EC 2.3.1.54
   2-Oxobutanoate + CoA => Formate + Propanoyl-CoA  (cytosol)
   Genes: (ECP03022933_RS17335 or ECP03022933_RS04155 or ECP03022933_RS21640) or ECP03022933_RS17335

4. 2-Methylcitrate Synthase, EC 2.3.3.5
   H2O + Oxaloacetate + Propanoyl-CoA => 2-methylcitrate(3-) + CoA + H+  (cytosol)
   Genes: ECP03022933_RS01870

5. 2-methylcitrate dehydratase, EC 4.2.1.79
   2-methylcitrate(3-) => (Z)-but-2-ene-1,2,3-tricarboxylate + H2O  (cytosol)
   Genes: ECP03022933_RS01875

6. 2-methylisocitrate dehydratase, EC 4.2.1.99
   (Z)-but-2-ene-1,2,3-tricarboxylate + H2O => (2S,3R)-3-hydroxybutane-1,2,3-tricarboxylate  (cytosol)

7. methylisocitrate lyase, EC 4.1.3.30
   (2S,3R)-3-hydroxybutane-1,2,3-tricarboxylate <=> Pyruvate + Succinate  (cytosol)
   Genes: ECP03022933_RS01865

8. Phosphate acetyltransferase, EC 2.3.1.8
   phosphate + Propanoyl-CoA => CoA + Propanoyl phosphate  (cytosol)
   Genes: ECP03022933_RS12185

9. Propionate kinase, EC 2.7.2.1
   ADP + Propanoyl phosphate <=> ATP + Propionate  (cytosol)
   Genes: (ECP03022933_RS12180 or ECP03022933_RS17340) or ECP03022933_RS17340

10. Acetate Coenzyme A Ligase (ADP-Forming), EC 6.2.1.13
   ATP + CoA + Propionate => ADP + phosphate + Propanoyl-CoA  (cytosol)
   Genes: ECP03022933_RS22220 and ECP03022933_RS01880

11. Acetyl Coenzyme A Synthase (Propionate), EC 6.2.1.17
   ATP + CoA + Propionate => AMP + Propanoyl-CoA + Diphosphate  (cytosol)
   Genes: ECP03022933_RS01880

Genes: ECP03022933_RS09490, ECP03022933_RS22220, ECP03022933_RS01880, ECP03022933_RS01875, ECP03022933_RS01865, ECP03022933_RS01870, ECP03022933_RS16045, ECP03022933_RS17335, ECP03022933_RS04155, ECP03022933_RS21640, ECP03022933_RS12180, ECP03022933_RS17340, ECP03022933_RS12185

Subsystem: Propanoate metabolism